incomplete reductive TCA cycle in an organism or community that the file does not name
Subsystem of Generated by homology with MetaCyc database (JunGeng/Microbiota-D3), a genome-scale metabolic model of an organism or community that the file does not name. It holds 3 reactions and 3 genes.

- (S)-malate ⇌ fumarate + H2O in the system. fumarase;fumarate hydratase;fumarase C;fumarase A;fumarase B (EC 4.2.1.2), encoded by WP_004607121.1.
- CoA + 2 Oxidized-ferredoxins + pyruvate ⇌ acetyl-CoA + CO2 + H+ + 2 Reduced-ferredoxins in the system. pyruvate synthase;pyruvate:ferredoxin oxidoreductase;pyruvate ferredoxin oxidoreductase;pyruvate-ferredoxin oxidoreductase (EC 1.2.7.1), encoded by WP_004606825.1.
- ATP + hydrogencarbonate + pyruvate → ADP + oxaloacetate + H+ + phosphate in the system. pyruvate carboxylase (EC 6.4.1.1), encoded by WP_004606717.1.